A KEGG organism pathway
Organism: Ruminococcus bovis (Prokaryotes > Bacteria > Clostridia > Ruminococcus) (part 1 of 4)
Derived from the reference map by orthology, which does not show that the pathway is active here.

Reaction sequence 1:
(1) Acetyl-[acyl-carrier protein] + Malonyl-[acyl-carrier protein] <=> Acetoacetyl-[acp]. Acetyl-[acyl-carrier protein] + Malonyl-[acyl-carrier protein] <=> Acetoacetyl-[acp] + CO2 + Acyl-carrier protein (R04355, EC 2.3.1.179). Catalysed by 3-oxoacyl-[acyl-carrier-protein] synthase II: fabF (E5Z56_01030), fabF (E5Z56_07385).
(2) Acetoacetyl-[acp] <=> (3R)-3-Hydroxybutanoyl-[acyl-carrier protein]. (3R)-3-Hydroxybutanoyl-[acyl-carrier protein] + NADP+ <=> Acetoacetyl-[acp] + NADPH + H+ (R04533, EC 1.1.1.100). Catalysed by 3-oxoacyl-[acyl-carrier protein] reductase: E5Z56_05920, fabG (E5Z56_07380).
(3) (3R)-3-Hydroxybutanoyl-[acyl-carrier protein] <=> But-2-enoyl-[acyl-carrier protein]. (3R)-3-Hydroxybutanoyl-[acyl-carrier protein] <=> But-2-enoyl-[acyl-carrier protein] + H2O (R04428, EC 4.2.1.59). Catalysed by 3-hydroxyacyl-[acyl-carrier-protein] dehydratase: E5Z56_07395.
(4) But-2-enoyl-[acyl-carrier protein] <=> Butyryl-[acp]. Butyryl-[acp] + NAD+ <=> But-2-enoyl-[acyl-carrier protein] + NADH + H+ (R04429, EC 1.3.1.9). Catalysed by enoyl-[acyl-carrier protein] reductase II: fabK (E5Z56_07370).
(5) Butyryl-[acp] + Malonyl-[acyl-carrier protein] <=> 3-Oxohexanoyl-[acp]. Butyryl-[acp] + Malonyl-[acyl-carrier protein] <=> 3-Oxohexanoyl-[acp] + CO2 + Acyl-carrier protein (R04952, EC 2.3.1.179). Catalysed by 3-oxoacyl-[acyl-carrier-protein] synthase II: fabF.
(6) 3-Oxohexanoyl-[acp] <=> (3R)-3-Hydroxyhexanoyl-[acyl-carrier protein]. (3R)-3-Hydroxyhexanoyl-[acyl-carrier protein] + NADP+ <=> 3-Oxohexanoyl-[acp] + NADPH + H+ (R04953, EC 1.1.1.100). Catalysed by 3-oxoacyl-[acyl-carrier protein] reductase: E5Z56_05920, fabG.
(7) (3R)-3-Hydroxyhexanoyl-[acyl-carrier protein] <=> trans-Hex-2-enoyl-[acp]. (3R)-3-Hydroxyhexanoyl-[acyl-carrier protein] <=> trans-Hex-2-enoyl-[acp] + H2O (R04954, EC 4.2.1.59). Catalysed by 3-hydroxyacyl-[acyl-carrier-protein] dehydratase: E5Z56_07395.
(8) trans-Hex-2-enoyl-[acp] <=> Hexanoyl-[acp]. Hexanoyl-[acp] + NAD+ <=> trans-Hex-2-enoyl-[acp] + NADH + H+ (R04955, EC 1.3.1.9). Catalysed by enoyl-[acyl-carrier protein] reductase II: fabK.
(9) Hexanoyl-[acp] + Malonyl-[acyl-carrier protein] <=> 3-Oxooctanoyl-[acp]. Hexanoyl-[acp] + Malonyl-[acyl-carrier protein] <=> 3-Oxooctanoyl-[acp] + CO2 + Acyl-carrier protein (R04957, EC 2.3.1.179). Catalysed by 3-oxoacyl-[acyl-carrier-protein] synthase II: fabF.
(10) 3-Oxooctanoyl-[acp] <=> (3R)-3-Hydroxyoctanoyl-[acyl-carrier protein]. (3R)-3-Hydroxyoctanoyl-[acyl-carrier protein] + NADP+ <=> 3-Oxooctanoyl-[acp] + NADPH + H+ (R04536, EC 1.1.1.100). Catalysed by 3-oxoacyl-[acyl-carrier protein] reductase: E5Z56_05920, fabG.
(11) (3R)-3-Hydroxyoctanoyl-[acyl-carrier protein] <=> trans-Oct-2-enoyl-[acp]. (3R)-3-Hydroxyoctanoyl-[acyl-carrier protein] <=> trans-Oct-2-enoyl-[acp] + H2O (R04537, EC 4.2.1.59). Catalysed by 3-hydroxyacyl-[acyl-carrier-protein] dehydratase: E5Z56_07395.
(12) trans-Oct-2-enoyl-[acp] <=> Octanoyl-[acp]. Octanoyl-[acp] + NAD+ <=> trans-Oct-2-enoyl-[acp] + NADH + H+ (R04958, EC 1.3.1.9). Catalysed by enoyl-[acyl-carrier protein] reductase II: fabK.
(13) Octanoyl-[acp] + Malonyl-[acyl-carrier protein] <=> 3-Oxodecanoyl-[acp]. Octanoyl-[acp] + Malonyl-[acyl-carrier protein] <=> 3-Oxodecanoyl-[acp] + CO2 + Acyl-carrier protein (R04960, EC 2.3.1.179). Catalysed by 3-oxoacyl-[acyl-carrier-protein] synthase II: fabF.
(14) 3-Oxodecanoyl-[acp] <=> (3R)-3-Hydroxydecanoyl-[acyl-carrier protein]. (3R)-3-Hydroxydecanoyl-[acyl-carrier protein] + NADP+ <=> 3-Oxodecanoyl-[acp] + NADPH (R04534, EC 1.1.1.100). Catalysed by 3-oxoacyl-[acyl-carrier protein] reductase: E5Z56_05920, fabG.
(15) (3R)-3-Hydroxydecanoyl-[acyl-carrier protein] <=> trans-Dec-2-enoyl-[acp]. (3R)-3-Hydroxydecanoyl-[acyl-carrier protein] <=> trans-Dec-2-enoyl-[acp] + H2O (R04535, EC 4.2.1.59). Catalysed by 3-hydroxyacyl-[acyl-carrier-protein] dehydratase: E5Z56_07395.
(16) trans-Dec-2-enoyl-[acp] <=> Decanoyl-[acp]. Decanoyl-[acp] + NAD+ <=> trans-Dec-2-enoyl-[acp] + NADH + H+ (R04961, EC 1.3.1.9). Catalysed by enoyl-[acyl-carrier protein] reductase II: fabK.
(17) Decanoyl-[acp] + Malonyl-[acyl-carrier protein] <=> 3-Oxododecanoyl-[acp]. Decanoyl-[acp] + Malonyl-[acyl-carrier protein] <=> 3-Oxododecanoyl-[acp] + CO2 + Acyl-carrier protein (R04963, EC 2.3.1.179). Catalysed by 3-oxoacyl-[acyl-carrier-protein] synthase II: fabF.
(18) 3-Oxododecanoyl-[acp] <=> (3R)-3-Hydroxydodecanoyl-[acyl-carrier protein]. (3R)-3-Hydroxydodecanoyl-[acyl-carrier protein] + NADP+ <=> 3-Oxododecanoyl-[acp] + NADPH + H+ (R04964, EC 1.1.1.100). Catalysed by 3-oxoacyl-[acyl-carrier protein] reductase: E5Z56_05920, fabG.
(19) (3R)-3-Hydroxydodecanoyl-[acyl-carrier protein] <=> trans-Dodec-2-enoyl-[acp]. (3R)-3-Hydroxydodecanoyl-[acyl-carrier protein] <=> trans-Dodec-2-enoyl-[acp] + H2O (R04965, EC 4.2.1.59). Catalysed by 3-hydroxyacyl-[acyl-carrier-protein] dehydratase: E5Z56_07395.
(20) trans-Dodec-2-enoyl-[acp] <=> Dodecanoyl-[acyl-carrier protein]. Dodecanoyl-[acyl-carrier protein] + NAD+ <=> trans-Dodec-2-enoyl-[acp] + NADH + H+ (R04724, EC 1.3.1.9). Catalysed by enoyl-[acyl-carrier protein] reductase II: fabK.
(21) Dodecanoyl-[acyl-carrier protein] + Malonyl-[acyl-carrier protein] <=> 3-Oxotetradecanoyl-[acp]. Dodecanoyl-[acyl-carrier protein] + Malonyl-[acyl-carrier protein] <=> 3-Oxotetradecanoyl-[acp] + CO2 + Acyl-carrier protein (R04726, EC 2.3.1.179). Catalysed by 3-oxoacyl-[acyl-carrier-protein] synthase II: fabF.
(22) 3-Oxotetradecanoyl-[acp] <=> (3R)-3-Hydroxytetradecanoyl-[acyl-carrier protein]. (3R)-3-Hydroxytetradecanoyl-[acyl-carrier protein] + NADP+ <=> 3-Oxotetradecanoyl-[acp] + NADPH + H+ (R04566, EC 1.1.1.100). Catalysed by 3-oxoacyl-[acyl-carrier protein] reductase: E5Z56_05920, fabG.
(23) (3R)-3-Hydroxytetradecanoyl-[acyl-carrier protein] <=> trans-Tetradec-2-enoyl-[acp]. (3R)-3-Hydroxytetradecanoyl-[acyl-carrier protein] <=> trans-Tetradec-2-enoyl-[acp] + H2O (R04568, EC 4.2.1.59). Catalysed by 3-hydroxyacyl-[acyl-carrier-protein] dehydratase: E5Z56_07395.
(24) trans-Tetradec-2-enoyl-[acp] <=> Tetradecanoyl-[acp]. Tetradecanoyl-[acp] + NAD+ <=> trans-Tetradec-2-enoyl-[acp] + NADH + H+ (R04966, EC 1.3.1.9). Catalysed by enoyl-[acyl-carrier protein] reductase II: fabK.
(25) Tetradecanoyl-[acp] + Malonyl-[acyl-carrier protein] <=> 3-Oxohexadecanoyl-[acp]. Tetradecanoyl-[acp] + Malonyl-[acyl-carrier protein] <=> 3-Oxohexadecanoyl-[acp] + CO2 + Acyl-carrier protein (R04968, EC 2.3.1.179). Catalysed by 3-oxoacyl-[acyl-carrier-protein] synthase II: fabF.
(26) 3-Oxohexadecanoyl-[acp] <=> (3R)-3-Hydroxypalmitoyl-[acyl-carrier protein]. (3R)-3-Hydroxypalmitoyl-[acyl-carrier protein] + NADP+ <=> 3-Oxohexadecanoyl-[acp] + NADPH + H+ (R04543, EC 1.1.1.100). Catalysed by 3-oxoacyl-[acyl-carrier protein] reductase: E5Z56_05920, fabG.
(27) (3R)-3-Hydroxypalmitoyl-[acyl-carrier protein] <=> trans-Hexadec-2-enoyl-[acp]. (3R)-3-Hydroxypalmitoyl-[acyl-carrier protein] <=> trans-Hexadec-2-enoyl-[acp] + H2O (R04544, EC 4.2.1.59). Catalysed by 3-hydroxyacyl-[acyl-carrier-protein] dehydratase: E5Z56_07395.
(28) trans-Hexadec-2-enoyl-[acp] <=> Hexadecanoyl-[acp]. Hexadecanoyl-[acp] + NAD+ <=> trans-Hexadec-2-enoyl-[acp] + NADH + H+ (R04969, EC 1.3.1.9). Catalysed by enoyl-[acyl-carrier protein] reductase II: fabK.

Reaction sequence 2:
(1) Pyruvate <=> (S)-2-Acetolactate. (S)-2-Acetolactate + CO2 <=> 2 Pyruvate (R00226, EC 2.2.1.6). Catalysed by acetolactate synthase I/II/III large subunit: ilvB (E5Z56_00730), E5Z56_02520, ilvB (E5Z56_05035); acetolactate synthase I/III small subunit: ilvN (E5Z56_00725).
(2) (S)-2-Acetolactate <=> 3-Hydroxy-3-methyl-2-oxobutanoic acid (R05071, EC 1.1.1.86). Catalysed by ketol-acid reductoisomerase: ilvC (E5Z56_00720).
(3) 3-Hydroxy-3-methyl-2-oxobutanoic acid => (R)-2,3-Dihydroxy-3-methylbutanoate. (R)-2,3-Dihydroxy-3-methylbutanoate + NADP+ <=> 3-Hydroxy-3-methyl-2-oxobutanoic acid + NADPH + H+ (R04440, EC 1.1.1.86). Catalysed by ketol-acid reductoisomerase: ilvC.
- Alternative to steps 2-3: (S)-2-Acetolactate => (R)-2,3-Dihydroxy-3-methylbutanoate. (R)-2,3-Dihydroxy-3-methylbutanoate + NADP+ <=> (S)-2-Acetolactate + NADPH + H+ (R04439, EC 1.1.1.86). Catalysed by ketol-acid reductoisomerase: ilvC.
(4) (R)-2,3-Dihydroxy-3-methylbutanoate <=> 3-Methyl-2-oxobutanoic acid. (R)-2,3-Dihydroxy-3-methylbutanoate <=> 3-Methyl-2-oxobutanoic acid + H2O (R04441, EC 4.2.1.9). Catalysed by dihydroxy-acid dehydratase: ilvD (E5Z56_03605).
(5) 3-Methyl-2-oxobutanoic acid <=> L-Valine. L-Valine + 2-Oxoglutarate <=> 3-Methyl-2-oxobutanoic acid + L-Glutamate (R01214, EC 2.6.1.42). Catalysed by branched-chain amino acid aminotransferase: E5Z56_10155.
(6) New starting compound: 2-Oxobutanoate <=> (S)-2-Aceto-2-hydroxybutanoate. Pyruvate + 2-Oxobutanoate <=> (S)-2-Aceto-2-hydroxybutanoate + CO2 (R08648, EC 2.2.1.6). Catalysed by acetolactate synthase I/II/III large subunit: ilvB, E5Z56_02520; acetolactate synthase I/III small subunit: ilvN.
(7) (S)-2-Aceto-2-hydroxybutanoate <=> (R)-3-Hydroxy-3-methyl-2-oxopentanoate (R05069, EC 1.1.1.86). Catalysed by ketol-acid reductoisomerase: ilvC.
(8) (R)-3-Hydroxy-3-methyl-2-oxopentanoate => (R)-2,3-Dihydroxy-3-methylpentanoate. (R)-2,3-Dihydroxy-3-methylpentanoate + NADP+ <=> (R)-3-Hydroxy-3-methyl-2-oxopentanoate + NADPH + H+ (R05068, EC 1.1.1.86). Catalysed by ketol-acid reductoisomerase: ilvC.
(9) (R)-2,3-Dihydroxy-3-methylpentanoate <=> (S)-3-Methyl-2-oxopentanoic acid. (R)-2,3-Dihydroxy-3-methylpentanoate <=> (S)-3-Methyl-2-oxopentanoic acid + H2O (R05070, EC 4.2.1.9). Catalysed by dihydroxy-acid dehydratase: ilvD.
(10) (S)-3-Methyl-2-oxopentanoic acid <=> L-Isoleucine. L-Isoleucine + 2-Oxoglutarate <=> (S)-3-Methyl-2-oxopentanoic acid + L-Glutamate (R02199, EC 2.6.1.42). Catalysed by branched-chain amino acid aminotransferase: E5Z56_10155.

Reaction sequence 3:
(1) alpha-D-Glucose <=> alpha-D-Glucose 6-phosphate. ATP + alpha-D-Glucose <=> ADP + alpha-D-Glucose 6-phosphate (R01786, EC 2.7.1.2). Catalysed by glucokinase: E5Z56_04870.
(2) alpha-D-Glucose 6-phosphate <=> D-Fructose 6-phosphate (R13199, EC 5.3.1.9). Catalysed by glucose-6-phosphate isomerase: E5Z56_08195.
(3) D-Fructose 6-phosphate <=> D-Fructose 1,6-bisphosphate. ATP + D-Fructose 6-phosphate <=> ADP + D-Fructose 1,6-bisphosphate (R00756, EC 2.7.1.11). Catalysed by 6-phosphofructokinase 1: pfkA (E5Z56_11275); ATP-dependent phosphofructokinase / diphosphate-dependent phosphofructokinase: E5Z56_04515.
(4) D-Fructose 1,6-bisphosphate <=> Glycerone phosphate + D-Glyceraldehyde 3-phosphate (R01068, EC 4.1.2.13). Catalysed by fructose-bisphosphate aldolase, class II: fba (E5Z56_04930).
(5) Glycerone phosphate <=> D-Glyceraldehyde 3-phosphate. D-Glyceraldehyde 3-phosphate <=> Glycerone phosphate (R01015, EC 5.3.1.1). Catalysed by triosephosphate isomerase (TIM): E5Z56_03585.
(6) D-Glyceraldehyde 3-phosphate <=> 3-Phospho-D-glyceroyl phosphate. D-Glyceraldehyde 3-phosphate + Orthophosphate + NAD+ <=> 3-Phospho-D-glyceroyl phosphate + NADH + H+ (R01061, EC 1.2.1.12). Catalysed by glyceraldehyde 3-phosphate dehydrogenase (phosphorylating): gap (E5Z56_01450).
(7) 3-Phospho-D-glyceroyl phosphate <=> 3-Phospho-D-glycerate. ATP + 3-Phospho-D-glycerate <=> ADP + 3-Phospho-D-glyceroyl phosphate (R01512, EC 2.7.2.3). Catalysed by phosphoglycerate kinase: E5Z56_03580.
(8) 3-Phospho-D-glycerate <=> 2-Phospho-D-glycerate. 2-Phospho-D-glycerate <=> 3-Phospho-D-glycerate (R01518, EC 5.4.2.12). Catalysed by 2,3-bisphosphoglycerate-independent phosphoglycerate mutase: E5Z56_03590; 2,3-bisphosphoglycerate-independent phosphoglycerate mutase: E5Z56_00205.
(9) 2-Phospho-D-glycerate <=> Phosphoenolpyruvate. 2-Phospho-D-glycerate <=> Phosphoenolpyruvate + H2O (R00658, EC 4.2.1.11). Catalysed by enolase 1/2/3: E5Z56_00275, eno (E5Z56_06340).
(10) Phosphoenolpyruvate <=> Pyruvate. ATP + Pyruvate <=> ADP + Phosphoenolpyruvate (R00200, EC 2.7.1.40). Catalysed by pyruvate kinase: pyk (E5Z56_04115).

Reaction sequence 4:
(1) Oxaloacetate <=> Phosphoenolpyruvate. ATP + Oxaloacetate <=> ADP + Phosphoenolpyruvate + CO2 (R00341, EC 4.1.1.49). Catalysed by phosphoenolpyruvate carboxykinase (ATP): pckA (E5Z56_09960).
(2) Phosphoenolpyruvate <=> 2-Phospho-D-glycerate. Reaction R00658 (E5Z56_00275, eno), as in step 9 of reaction sequence 3.
(3) 2-Phospho-D-glycerate <=> 3-Phospho-D-glycerate. Reaction R01518 (E5Z56_03590, E5Z56_00205), as in step 8 of reaction sequence 3.
(4) 3-Phospho-D-glycerate <=> 3-Phospho-D-glyceroyl phosphate. Reaction R01512 (E5Z56_03580), as in step 7 of reaction sequence 3.
(5) 3-Phospho-D-glyceroyl phosphate <=> D-Glyceraldehyde 3-phosphate. Reaction R01061 (gap), as in step 6 of reaction sequence 3.
(6) D-Glyceraldehyde 3-phosphate <=> Glycerone phosphate. Reaction R01015 (E5Z56_03585), as in step 5 of reaction sequence 3.
(7) Glycerone phosphate + D-Glyceraldehyde 3-phosphate <=> D-Fructose 1,6-bisphosphate. Reaction R01068 (fba), as in step 4 of reaction sequence 3.
(8) D-Fructose 1,6-bisphosphate <=> D-Fructose 6-phosphate. D-Fructose 1,6-bisphosphate + H2O <=> D-Fructose 6-phosphate + Orthophosphate (R00762, EC 3.1.3.11). Catalysed by fructose-1,6-bisphosphatase III: E5Z56_08070.

Reaction sequence 5:
(1) Oxaloacetate + Acetyl-CoA <=> Citrate. Citrate + CoA <=> Acetyl-CoA + H2O + Oxaloacetate (R00351, EC 2.3.3.1, 2.3.3.5). Catalysed by citrate synthase: E5Z56_05040, E5Z56_10655.
(2) Citrate <=> Isocitrate. Citrate <=> cis-Aconitate + H2O (R01325, EC 4.2.1.3). Catalysed by aconitate hydratase: E5Z56_08995. Then: Isocitrate <=> cis-Aconitate + H2O (R01900, EC 4.2.1.3). Catalysed by aconitate hydratase: E5Z56_08995. Alternatively: Citrate <=> Isocitrate (R01324, EC 4.2.1.3). Catalysed by aconitate hydratase: E5Z56_08995.
(3) Isocitrate <=> 2-Oxoglutarate. Isocitrate + NADP+ <=> Oxalosuccinate + NADPH + H+ (R01899, EC 1.1.1.42). Catalysed by isocitrate dehydrogenase: E5Z56_08990. Then: Oxalosuccinate <=> 2-Oxoglutarate + CO2 (R00268, EC 1.1.1.42). Catalysed by isocitrate dehydrogenase: E5Z56_08990. Alternatively: Isocitrate + NADP+ <=> 2-Oxoglutarate + CO2 + NADPH + H+ (R00267, EC 1.1.1.42). Catalysed by isocitrate dehydrogenase: E5Z56_08990.

Reaction sequence 6:
(1) D-Fructose 6-phosphate <=> D-Glucosamine 6-phosphate. L-Glutamine + D-Fructose 6-phosphate <=> L-Glutamate + D-Glucosamine 6-phosphate (R00768, EC 2.6.1.16). Catalysed by glutamine---fructose-6-phosphate transaminase (isomerizing): glmS (E5Z56_03945).
(2) D-Glucosamine 6-phosphate <=> alpha-D-Glucosamine 1-phosphate. alpha-D-Glucosamine 1-phosphate <=> D-Glucosamine 6-phosphate (R02060, EC 5.4.2.10). Catalysed by phosphoglucosamine mutase: E5Z56_01215.
(3) alpha-D-Glucosamine 1-phosphate <=> N-Acetyl-alpha-D-glucosamine 1-phosphate. Acetyl-CoA + alpha-D-Glucosamine 1-phosphate <=> CoA + N-Acetyl-alpha-D-glucosamine 1-phosphate (R05332, EC 2.3.1.157). Catalysed by bifunctional UDP-N-acetylglucosamine pyrophosphorylase / glucosamine-1-phosphate N-acetyltransferase: E5Z56_00610.
(4) N-Acetyl-alpha-D-glucosamine 1-phosphate <=> UDP-N-acetyl-alpha-D-glucosamine. UTP + N-Acetyl-alpha-D-glucosamine 1-phosphate <=> Diphosphate + UDP-N-acetyl-alpha-D-glucosamine (R00416, EC 2.7.7.23). Catalysed by bifunctional UDP-N-acetylglucosamine pyrophosphorylase / glucosamine-1-phosphate N-acetyltransferase: E5Z56_00610.
(5) UDP-N-acetyl-alpha-D-glucosamine <=> UDP-N-acetyl-3-(1-carboxyvinyl)-D-glucosamine. Phosphoenolpyruvate + UDP-N-acetyl-alpha-D-glucosamine <=> UDP-N-acetyl-3-(1-carboxyvinyl)-D-glucosamine + Orthophosphate (R00660, EC 2.5.1.7). Catalysed by UDP-N-acetylglucosamine 1-carboxyvinyltransferase: E5Z56_03415.
(6) UDP-N-acetyl-3-(1-carboxyvinyl)-D-glucosamine <=> UDP-N-acetylmuramate. UDP-N-acetylmuramate + NAD+ <=> UDP-N-acetyl-3-(1-carboxyvinyl)-D-glucosamine + NADH + H+ (R03191, EC 1.3.1.98). Catalysed by UDP-N-acetylmuramate dehydrogenase: murB (E5Z56_09155). Alternatively: UDP-N-acetylmuramate + NADP+ <=> UDP-N-acetyl-3-(1-carboxyvinyl)-D-glucosamine + NADPH + H+ (R03192, EC 1.3.1.98). Catalysed by UDP-N-acetylmuramate dehydrogenase: murB.

Reaction sequence 7:
(1) Chorismate <=> Anthranilate. Chorismate + Ammonia <=> Anthranilate + Pyruvate + H2O (R00985, EC 4.1.3.27). Catalysed by anthranilate synthase component I: trpE (E5Z56_04140); anthranilate synthase component II: E5Z56_04145. Alternatively: Chorismate + L-Glutamine <=> Anthranilate + Pyruvate + L-Glutamate (R00986, EC 4.1.3.27). Catalysed by anthranilate synthase component I: trpE; anthranilate synthase component II: E5Z56_04145.
(2) Anthranilate <=> N-(5-Phospho-D-ribosyl)anthranilate. N-(5-Phospho-D-ribosyl)anthranilate + Diphosphate <=> Anthranilate + 5-Phospho-alpha-D-ribose 1-diphosphate (R01073, EC 2.4.2.18). Catalysed by anthranilate phosphoribosyltransferase: trpD (E5Z56_04150).
(3) N-(5-Phospho-D-ribosyl)anthranilate <=> 1-(2-Carboxyphenylamino)-1-deoxy-D-ribulose 5-phosphate (R03509, EC 5.3.1.24). Catalysed by phosphoribosylanthranilate isomerase: E5Z56_06750.
(4) 1-(2-Carboxyphenylamino)-1-deoxy-D-ribulose 5-phosphate <=> Indoleglycerol phosphate. 1-(2-Carboxyphenylamino)-1-deoxy-D-ribulose 5-phosphate <=> Indoleglycerol phosphate + CO2 + H2O (R03508, EC 4.1.1.48). Catalysed by indole-3-glycerol phosphate synthase: trpC (E5Z56_04155).
(5) Indoleglycerol phosphate <=> L-Tryptophan. L-Serine + Indoleglycerol phosphate <=> L-Tryptophan + D-Glyceraldehyde 3-phosphate + H2O (R02722, EC 4.2.1.20). Catalysed by tryptophan synthase alpha chain: E5Z56_04165; tryptophan synthase beta chain: trpB (E5Z56_04160).

Reaction sequence 8:
(1) L-Glutamate <=> N-Acetyl-L-glutamate. Acetyl-CoA + L-Glutamate <=> CoA + N-Acetyl-L-glutamate (R00259, EC 2.3.1.1). Catalysed by glutamate N-acetyltransferase / amino-acid N-acetyltransferase: argJ (E5Z56_03825); N-acetylglutamate synthase: E5Z56_03810.
(2) N-Acetyl-L-glutamate <=> N-Acetyl-L-glutamate 5-phosphate. ATP + N-Acetyl-L-glutamate <=> ADP + N-Acetyl-L-glutamate 5-phosphate (R02649, EC 2.7.2.8). Catalysed by acetylglutamate kinase: argB (E5Z56_03815).
(3) N-Acetyl-L-glutamate 5-phosphate <=> N-Acetyl-L-glutamate 5-semialdehyde. N-Acetyl-L-glutamate 5-semialdehyde + Orthophosphate + NADP+ <=> N-Acetyl-L-glutamate 5-phosphate + NADPH + H+ (R03443, EC 1.2.1.38). Catalysed by N-acetyl-gamma-glutamyl-phosphate reductase: E5Z56_03830.
(4) N-Acetyl-L-glutamate 5-semialdehyde <=> N-Acetylornithine. N-Acetylornithine + 2-Oxoglutarate <=> N-Acetyl-L-glutamate 5-semialdehyde + L-Glutamate (R02283, EC 2.6.1.11). Catalysed by acetylornithine/N-succinyldiaminopimelate aminotransferase: E5Z56_03805.
(5) N-Acetylornithine <=> L-Ornithine. N-Acetylornithine + L-Glutamate <=> L-Ornithine + N-Acetyl-L-glutamate (R02282, EC 2.3.1.35). Catalysed by glutamate N-acetyltransferase / amino-acid N-acetyltransferase: argJ.

Reaction sequence 9:
(1) L-Aspartate <=> Iminoaspartate. L-Aspartate + Oxygen <=> Iminoaspartate + Hydrogen peroxide (R00481, EC 1.4.3.16). Catalysed by L-aspartate oxidase: nadB (E5Z56_06730).
(2) Iminoaspartate <=> Quinolinate. Quinolinate + 2 H2O + Orthophosphate <=> Iminoaspartate + Glycerone phosphate (R04292, EC 2.5.1.72). Catalysed by quinolinate synthase: nadA (E5Z56_03795).
(3) Quinolinate <=> Nicotinate D-ribonucleotide. Nicotinate D-ribonucleotide + Diphosphate + CO2 <=> Quinolinate + 5-Phospho-alpha-D-ribose 1-diphosphate (R03348, EC 2.4.2.19). Catalysed by nicotinate-nucleotide pyrophosphorylase (carboxylating): nadC (E5Z56_06725).
(4) Nicotinate D-ribonucleotide <=> Deamino-NAD+. ATP + Nicotinate D-ribonucleotide <=> Diphosphate + Deamino-NAD+ (R03005, EC 2.7.7.18). Catalysed by nicotinate-nucleotide adenylyltransferase: nadD (E5Z56_11010).
(5) Deamino-NAD+ <=> NAD+. ATP + Deamino-NAD+ + L-Glutamine + H2O <=> AMP + Diphosphate + NAD+ + L-Glutamate (R00257, EC 6.3.5.1). Catalysed by NAD+ synthase (glutamine-hydrolysing): E5Z56_06000.

Reaction sequence 10:
(1) L-Valine <=> 3-Methyl-2-oxobutanoic acid. Reaction R01214 (E5Z56_10155), as in step 5 of reaction sequence 2.
(2) 3-Methyl-2-oxobutanoic acid <=> 2-Dehydropantoate. 5,10-Methylenetetrahydrofolate + 3-Methyl-2-oxobutanoic acid + H2O <=> Tetrahydrofolate + 2-Dehydropantoate (R01226, EC 2.1.2.11). Catalysed by 3-methyl-2-oxobutanoate hydroxymethyltransferase: panB (E5Z56_06250).
(3) 2-Dehydropantoate <=> (R)-Pantoate. (R)-Pantoate + NADP+ <=> 2-Dehydropantoate + NADPH + H+ (R02472, EC 1.1.1.169). Catalysed by 2-dehydropantoate 2-reductase: E5Z56_09995.
(4) New starting compound: L-Aspartate <=> beta-Alanine. L-Aspartate <=> beta-Alanine + CO2 (R00489, EC 4.1.1.11). Catalysed by aspartate 1-decarboxylase: E5Z56_08965.
(5) (R)-Pantoate + beta-Alanine <=> Pantothenate. ATP + (R)-Pantoate + beta-Alanine <=> AMP + Diphosphate + Pantothenate (R02473, EC 6.3.2.1). Catalysed by pantoate--beta-alanine ligase: E5Z56_06255.

Reaction sequence 11:
(1) Tetrahydrofolate <=> 5,10-Methylenetetrahydrofolate. 5,10-Methylenetetrahydrofolate + Glycine + H2O <=> Tetrahydrofolate + L-Serine (R00945, EC 2.1.2.1). Catalysed by glycine hydroxymethyltransferase: E5Z56_07235.
(2) 5,10-Methylenetetrahydrofolate <=> 5,10-Methenyltetrahydrofolate. 5,10-Methylenetetrahydrofolate + NADP+ <=> 5,10-Methenyltetrahydrofolate + NADPH (R01220, EC 1.5.1.5). Catalysed by methylenetetrahydrofolate dehydrogenase (NADP+) / methenyltetrahydrofolate cyclohydrolase: folD (E5Z56_08870).
(3) 5,10-Methenyltetrahydrofolate <=> 10-Formyltetrahydrofolate. 5,10-Methenyltetrahydrofolate + H2O <=> 10-Formyltetrahydrofolate + H+ (R01655, EC 3.5.4.9). Catalysed by methylenetetrahydrofolate dehydrogenase (NADP+) / methenyltetrahydrofolate cyclohydrolase: folD.
(4) 10-Formyltetrahydrofolate <=> Tetrahydrofolate. Tetrahydrofolate + Formate + ATP <=> ADP + Orthophosphate + 10-Formyltetrahydrofolate (R00943, EC 6.3.4.3). Catalysed by formate--tetrahydrofolate ligase: E5Z56_09575.

Reaction sequence 12:
(1) D-Galactose <=> alpha-D-Galactose (R10619, EC 5.1.3.3). Catalysed by aldose 1-epimerase: E5Z56_03240.
(2) alpha-D-Galactose <=> alpha-D-Galactose 1-phosphate. ATP + alpha-D-Galactose <=> ADP + alpha-D-Galactose 1-phosphate (R01092, EC 2.7.1.6). Catalysed by galactokinase: E5Z56_03255.
(3) alpha-D-Galactose 1-phosphate + UDP-glucose <=> UDP-alpha-D-galactose + D-Glucose 1-phosphate. UDP-glucose + alpha-D-Galactose 1-phosphate <=> D-Glucose 1-phosphate + UDP-alpha-D-galactose (R00955, EC 2.7.7.12). Catalysed by UDPglucose--hexose-1-phosphate uridylyltransferase: galT (E5Z56_03245).
(4) UDP-alpha-D-galactose <=> UDP-glucose. UDP-glucose <=> UDP-alpha-D-galactose (R00291, EC 5.1.3.2). Catalysed by UDP-glucose 4-epimerase: galE (E5Z56_02985), galE (E5Z56_03250).

Reaction sequence 13:
(1) 3-Methyl-2-oxobutanoic acid + Acetyl-CoA <=> alpha-Isopropylmalate. alpha-Isopropylmalate + CoA <=> Acetyl-CoA + 3-Methyl-2-oxobutanoic acid + H2O (R01213, EC 2.3.3.13). Catalysed by 2-isopropylmalate synthase: leuA (E5Z56_01810).
(2) alpha-Isopropylmalate => (2R,3S)-3-Isopropylmalate. alpha-Isopropylmalate <=> 2-Isopropylmaleate + H2O (R03968, EC 4.2.1.33). Catalysed by 3-isopropylmalate/(R)-2-methylmalate dehydratase large subunit: leuC (E5Z56_04420); 3-isopropylmalate/(R)-2-methylmalate dehydratase small subunit: leuD (E5Z56_04415). Then: (2R,3S)-3-Isopropylmalate <=> 2-Isopropylmaleate + H2O (R04001, EC 4.2.1.33). Catalysed by 3-isopropylmalate/(R)-2-methylmalate dehydratase large subunit: leuC; 3-isopropylmalate/(R)-2-methylmalate dehydratase small subunit: leuD.
(3) (2R,3S)-3-Isopropylmalate <=> 4-Methyl-2-oxopentanoate. (2R,3S)-3-Isopropylmalate + NAD+ <=> (2S)-2-Isopropyl-3-oxosuccinate + NADH + H+ (R04426, EC 1.1.1.85). Catalysed by 3-isopropylmalate dehydrogenase: leuB (E5Z56_11395). Then: 4-Methyl-2-oxopentanoate + CO2 <=> (2S)-2-Isopropyl-3-oxosuccinate (R01652). Non-enzymatic.

Reaction sequence 14 (genes listed for only part of it):
(1) D-Glucose 1-phosphate <=> UDP-glucose. UTP + D-Glucose 1-phosphate <=> Diphosphate + UDP-glucose (R00289, EC 2.7.7.9). Catalysed by UTP--glucose-1-phosphate uridylyltransferase: galU (E5Z56_00220).
(2) UDP-glucose <=> Amylose. Reaction R00292. No gene is listed for this step.
(3) From the substrate of step 1: D-Glucose 1-phosphate <=> ADP-glucose. ATP + D-Glucose 1-phosphate <=> Diphosphate + ADP-glucose (R00948, EC 2.7.7.27). Catalysed by glucose-1-phosphate adenylyltransferase: E5Z56_07100, glgD (E5Z56_07105).
(4) ADP-glucose <=> Amylose. ADP-glucose + Amylose <=> ADP + Amylose (R02421, EC 2.4.1.21). Catalysed by starch synthase: glgA (E5Z56_07110).
(5) Amylose <=> Starch (R02110, EC 2.4.1.18). Catalysed by 1,4-alpha-glucan branching enzyme: glgB (E5Z56_00660).

Reaction sequence 15:
(1) 5-(2-Hydroxyethyl)-4-methylthiazole <=> 4-Methyl-5-(2-phosphooxyethyl)thiazole. ATP + 5-(2-Hydroxyethyl)-4-methylthiazole <=> ADP + 4-Methyl-5-(2-phosphooxyethyl)thiazole (R04448, EC 2.7.1.50). Catalysed by hydroxyethylthiazole kinase: thiM (E5Z56_08045).
(2) New starting compound: 4-Amino-5-hydroxymethyl-2-methylpyrimidine <=> 4-Amino-2-methyl-5-(phosphooxymethyl)pyrimidine. ATP + 4-Amino-5-hydroxymethyl-2-methylpyrimidine <=> ADP + 4-Amino-2-methyl-5-(phosphooxymethyl)pyrimidine (R03471, EC 2.7.1.49). Catalysed by hydroxymethylpyrimidine/phosphomethylpyrimidine kinase: thiD (E5Z56_08060).
(3) 4-Amino-2-methyl-5-(phosphooxymethyl)pyrimidine <=> 4-Amino-5-hydroxymethyl-2-methylpyrimidine diphosphate. ATP + 4-Amino-2-methyl-5-(phosphooxymethyl)pyrimidine <=> ADP + 4-Amino-5-hydroxymethyl-2-methylpyrimidine diphosphate (R04509, EC 2.7.4.7). Catalysed by hydroxymethylpyrimidine/phosphomethylpyrimidine kinase: thiD.
(4) 4-Amino-5-hydroxymethyl-2-methylpyrimidine diphosphate + 4-Methyl-5-(2-phosphooxyethyl)thiazole <=> Thiamin monophosphate. 4-Amino-5-hydroxymethyl-2-methylpyrimidine diphosphate + 4-Methyl-5-(2-phosphooxyethyl)thiazole <=> Diphosphate + Thiamin monophosphate (R03223, EC 2.5.1.3). Catalysed by thiamine-phosphate pyrophosphorylase: E5Z56_08050.

Reaction sequence 16:
(1) L-Glutamate <=> L-Glutamyl 5-phosphate. ATP + L-Glutamate <=> ADP + L-Glutamyl 5-phosphate (R00239, EC 2.7.2.11). Catalysed by glutamate 5-kinase: proB (E5Z56_06685).
(2) L-Glutamyl 5-phosphate <=> L-Glutamate 5-semialdehyde. L-Glutamate 5-semialdehyde + Orthophosphate + NADP+ <=> L-Glutamyl 5-phosphate + NADPH + H+ (R03313, EC 1.2.1.41). Catalysed by glutamate-5-semialdehyde dehydrogenase: E5Z56_06680.
(3) L-Glutamate 5-semialdehyde <=> (S)-1-Pyrroline-5-carboxylate. L-Glutamate 5-semialdehyde <=> (S)-1-Pyrroline-5-carboxylate + H2O (R03314). Non-enzymatic.
(4) (S)-1-Pyrroline-5-carboxylate <=> L-Proline. L-Proline + NADP+ <=> (S)-1-Pyrroline-5-carboxylate + NADPH + H+ (R01251, EC 1.5.1.2). Catalysed by pyrroline-5-carboxylate reductase: proC (E5Z56_00085).

Reaction sequence 17:
(1) Phosphatidate <=> CDP-diacylglycerol. CTP + Phosphatidate <=> Diphosphate + CDP-diacylglycerol (R01799, EC 2.7.7.41). Catalysed by phosphatidate cytidylyltransferase: E5Z56_11195.
(2) CDP-diacylglycerol <=> Phosphatidylserine. CDP-diacylglycerol + L-Serine <=> CMP + Phosphatidylserine (R01800, EC 2.7.8.8). Catalysed by CDP-diacylglycerol---serine O-phosphatidyltransferase: E5Z56_04550.
(3) Phosphatidylserine <=> Phosphatidylethanolamine. Phosphatidylserine <=> Phosphatidylethanolamine + CO2 (R02055, EC 4.1.1.65). Catalysed by phosphatidylserine decarboxylase: E5Z56_04545.

Reaction sequence 18:
(1) Carbamoyl phosphate + L-Ornithine <=> L-Citrulline. Carbamoyl phosphate + L-Ornithine <=> Orthophosphate + L-Citrulline (R01398, EC 2.1.3.3). Catalysed by ornithine carbamoyltransferase: argF (E5Z56_03800).
(2) L-Citrulline + L-Aspartate <=> N-(L-Arginino)succinate. ATP + L-Citrulline + L-Aspartate <=> AMP + Diphosphate + N-(L-Arginino)succinate (R01954, EC 6.3.4.5). Catalysed by argininosuccinate synthase: E5Z56_03840.
(3) N-(L-Arginino)succinate <=> L-Arginine + Fumarate. N-(L-Arginino)succinate <=> Fumarate + L-Arginine (R01086, EC 4.3.2.1). Catalysed by argininosuccinate lyase: argH (E5Z56_03835).

Reaction sequence 19:
(1) L-Serine <=> O-Acetyl-L-serine. L-Serine + Acetyl-CoA <=> O-Acetyl-L-serine + CoA (R00586, EC 2.3.1.30). Catalysed by serine O-acetyltransferase: cysE (E5Z56_03460).
(2) O-Acetyl-L-serine + Hydrogen sulfide <=> L-Cysteine. O-Acetyl-L-serine + Hydrogen sulfide <=> L-Cysteine + Acetate (R00897, EC 2.5.1.47). Catalysed by cysteine synthase: cysK (E5Z56_01640).

Reaction sequence 20:
(1) Acetyl-CoA <=> Acetyl phosphate. Acetyl-CoA + Orthophosphate <=> CoA + Acetyl phosphate (R00230, EC 2.3.1.8). Catalysed by putative phosphotransacetylase: pduL (E5Z56_07125).
(2) Acetyl phosphate <=> Acetate. ATP + Acetate <=> ADP + Acetyl phosphate (R00315, EC 2.7.2.1). Catalysed by acetate kinase: E5Z56_08510.

Reaction sequence 21:
(1) Starch <=> D-Glucose 1-phosphate. Starch + Orthophosphate <=> Amylose + D-Glucose 1-phosphate (R02111, EC 2.4.1.1). Catalysed by glycogen phosphorylase: E5Z56_04995; 4-alpha-glucanotransferase: malQ (E5Z56_05000); pullulanase: pulA (E5Z56_00265), pulA (E5Z56_00270), pulA (E5Z56_06420), pulA (E5Z56_10450).
(2) D-Glucose 1-phosphate <=> D-Glucose 6-phosphate (R08639, EC 5.4.2.2). Catalysed by phosphoglucomutase: E5Z56_00050.

Reaction sequence 22:
(1) 5-Phospho-alpha-D-ribose 1-diphosphate + L-Glutamine <=> 5-Phosphoribosylamine. 5-Phosphoribosylamine + Diphosphate + L-Glutamate <=> L-Glutamine + 5-Phospho-alpha-D-ribose 1-diphosphate + H2O (R01072, EC 2.4.2.14). Catalysed by amidophosphoribosyltransferase: E5Z56_09625, E5Z56_10060.

The pathway described above: Metabolic pathways - Ruminococcus bovis
KEGG pathway ruj01100
Class: Pathway map
